A KEGG organism pathway
Organism: Blastococcus montanus (Prokaryotes > Bacteria > Actinomycetota > Blastococcus)
Derived from the reference map by orthology, which does not show that the pathway is active here.
Only part of this genome's gene assignments is listed here. (part 1 of 4)

Reaction sequence 1
1. Pyruvate <=> (S)-2-Acetolactate. (S)-2-Acetolactate + CO2 <=> 2 Pyruvate (R00226, EC 2.2.1.6). Catalysed by acetolactate synthase I/II/III large subunit: ABDB74_04450; acetolactate synthase I/III small subunit: ilvN (ABDB74_15855).
2. (S)-2-Acetolactate <=> 3-Hydroxy-3-methyl-2-oxobutanoic acid (R05071, EC 1.1.1.86). Catalysed by ketol-acid reductoisomerase: ilvC (ABDB74_15850).
3. 3-Hydroxy-3-methyl-2-oxobutanoic acid => (R)-2,3-Dihydroxy-3-methylbutanoate. (R)-2,3-Dihydroxy-3-methylbutanoate + NADP+ <=> 3-Hydroxy-3-methyl-2-oxobutanoic acid + NADPH + H+ (R04440, EC 1.1.1.86). Catalysed by ketol-acid reductoisomerase: ilvC.
  Alternative to steps 2-3: (S)-2-Acetolactate => (R)-2,3-Dihydroxy-3-methylbutanoate. (R)-2,3-Dihydroxy-3-methylbutanoate + NADP+ <=> (S)-2-Acetolactate + NADPH + H+ (R04439, EC 1.1.1.86). Catalysed by ketol-acid reductoisomerase: ilvC.
4. (R)-2,3-Dihydroxy-3-methylbutanoate <=> 3-Methyl-2-oxobutanoic acid. (R)-2,3-Dihydroxy-3-methylbutanoate <=> 3-Methyl-2-oxobutanoic acid + H2O (R04441, EC 4.2.1.9). Catalysed by dihydroxy-acid dehydratase: ilvD (ABDB74_04895), ilvD (ABDB74_15865).
5. 3-Methyl-2-oxobutanoic acid <=> L-Valine. L-Valine + 2-Oxoglutarate <=> 3-Methyl-2-oxobutanoic acid + L-Glutamate (R01214, EC 2.6.1.42). Catalysed by branched-chain amino acid aminotransferase: ABDB74_14940.
6. New starting compound: 2-Oxobutanoate <=> (S)-2-Aceto-2-hydroxybutanoate. Pyruvate + 2-Oxobutanoate <=> (S)-2-Aceto-2-hydroxybutanoate + CO2 (R08648, EC 2.2.1.6). Catalysed by acetolactate synthase I/II/III large subunit: ABDB74_04450; acetolactate synthase I/III small subunit: ilvN.
7. (S)-2-Aceto-2-hydroxybutanoate <=> (R)-3-Hydroxy-3-methyl-2-oxopentanoate (R05069, EC 1.1.1.86). Catalysed by ketol-acid reductoisomerase: ilvC.
8. (R)-3-Hydroxy-3-methyl-2-oxopentanoate => (R)-2,3-Dihydroxy-3-methylpentanoate. (R)-2,3-Dihydroxy-3-methylpentanoate + NADP+ <=> (R)-3-Hydroxy-3-methyl-2-oxopentanoate + NADPH + H+ (R05068, EC 1.1.1.86). Catalysed by ketol-acid reductoisomerase: ilvC.
9. (R)-2,3-Dihydroxy-3-methylpentanoate <=> (S)-3-Methyl-2-oxopentanoic acid. (R)-2,3-Dihydroxy-3-methylpentanoate <=> (S)-3-Methyl-2-oxopentanoic acid + H2O (R05070, EC 4.2.1.9). Catalysed by dihydroxy-acid dehydratase: ilvD.
10. (S)-3-Methyl-2-oxopentanoic acid <=> L-Isoleucine. L-Isoleucine + 2-Oxoglutarate <=> (S)-3-Methyl-2-oxopentanoic acid + L-Glutamate (R02199, EC 2.6.1.42). Catalysed by branched-chain amino acid aminotransferase: ABDB74_14940.

Reaction sequence 2 (genes listed for only part of it)
1. 5-Phospho-alpha-D-ribose 1-diphosphate + L-Glutamine <=> 5-Phosphoribosylamine. 5-Phosphoribosylamine + Diphosphate + L-Glutamate <=> L-Glutamine + 5-Phospho-alpha-D-ribose 1-diphosphate + H2O (R01072, EC 2.4.2.14). Catalysed by amidophosphoribosyltransferase: purF (ABDB74_19075).
2. 5-Phosphoribosylamine <=> 5'-Phosphoribosylglycinamide. ATP + 5-Phosphoribosylamine + Glycine <=> ADP + Orthophosphate + 5'-Phosphoribosylglycinamide (R04144, EC 6.3.4.13). Catalysed by phosphoribosylamine---glycine ligase: purD (ABDB74_19150).
3. 5'-Phosphoribosylglycinamide <=> 5'-Phosphoribosyl-N-formylglycinamide. 10-Formyltetrahydrofolate + 5'-Phosphoribosylglycinamide <=> Tetrahydrofolate + 5'-Phosphoribosyl-N-formylglycinamide (R04325, EC 2.1.2.2). Catalysed by phosphoribosylglycinamide formyltransferase 1: purN (ABDB74_17670).
4. 5'-Phosphoribosyl-N-formylglycinamide <=> 2-(Formamido)-N1-(5'-phosphoribosyl)acetamidine. ATP + 5'-Phosphoribosyl-N-formylglycinamide + L-Glutamine + H2O <=> ADP + Orthophosphate + 2-(Formamido)-N1-(5'-phosphoribosyl)acetamidine + L-Glutamate (R04463, EC 6.3.5.3). Catalysed by phosphoribosylformylglycinamidine synthase subunit PurS: purS (ABDB74_19120); phosphoribosylformylglycinamidine synthase subunit PurQ / glutaminase: purQ (ABDB74_19115); phosphoribosylformylglycinamidine synthase subunit PurL: purL (ABDB74_19110).
5. 2-(Formamido)-N1-(5'-phosphoribosyl)acetamidine <=> Aminoimidazole ribotide. ATP + 2-(Formamido)-N1-(5'-phosphoribosyl)acetamidine <=> ADP + Orthophosphate + Aminoimidazole ribotide (R04208, EC 6.3.3.1). Catalysed by phosphoribosylformylglycinamidine cyclo-ligase: purM (ABDB74_19070).
6. Aminoimidazole ribotide <=> 5-Carboxyamino-1-(5-phospho-D-ribosyl)imidazole. ATP + Aminoimidazole ribotide + HCO3- <=> ADP + Orthophosphate + 5-Carboxyamino-1-(5-phospho-D-ribosyl)imidazole (R07404, EC 6.3.4.18). Catalysed by 5-(carboxyamino)imidazole ribonucleotide synthase: ABDB74_17375.
7. 5-Carboxyamino-1-(5-phospho-D-ribosyl)imidazole <=> 1-(5-Phospho-D-ribosyl)-5-amino-4-imidazolecarboxylate (R07405, EC 5.4.99.18). Catalysed by 5-(carboxyamino)imidazole ribonucleotide mutase: purE (ABDB74_17370).
8. 1-(5-Phospho-D-ribosyl)-5-amino-4-imidazolecarboxylate <=> 1-(5'-Phosphoribosyl)-5-amino-4-(N-succinocarboxamide)-imidazole. Reaction R04591.
9. 1-(5'-Phosphoribosyl)-5-amino-4-(N-succinocarboxamide)-imidazole <=> 1-(5'-Phosphoribosyl)-5-amino-4-imidazolecarboxamide. 1-(5'-Phosphoribosyl)-5-amino-4-(N-succinocarboxamide)-imidazole <=> Fumarate + 1-(5'-Phosphoribosyl)-5-amino-4-imidazolecarboxamide (R04559, EC 4.3.2.2). Catalysed by adenylosuccinate lyase: purB (ABDB74_19135).
10. 1-(5'-Phosphoribosyl)-5-amino-4-imidazolecarboxamide <=> 1-(5'-Phosphoribosyl)-5-formamido-4-imidazolecarboxamide. 10-Formyltetrahydrofolate + 1-(5'-Phosphoribosyl)-5-amino-4-imidazolecarboxamide <=> Tetrahydrofolate + 1-(5'-Phosphoribosyl)-5-formamido-4-imidazolecarboxamide (R04560, EC 2.1.2.3). Catalysed by phosphoribosylaminoimidazolecarboxamide formyltransferase / IMP cyclohydrolase: purH (ABDB74_17665).
11. 1-(5'-Phosphoribosyl)-5-formamido-4-imidazolecarboxamide <=> IMP. IMP + H2O <=> 1-(5'-Phosphoribosyl)-5-formamido-4-imidazolecarboxamide (R01127, EC 3.5.4.10). Catalysed by phosphoribosylaminoimidazolecarboxamide formyltransferase / IMP cyclohydrolase: purH.

Reaction sequence 3 (genes listed for only part of it)
1. 5-Phospho-alpha-D-ribose 1-diphosphate <=> 1-(5-Phospho-D-ribosyl)-ATP. 1-(5-Phospho-D-ribosyl)-ATP + Diphosphate <=> ATP + 5-Phospho-alpha-D-ribose 1-diphosphate (R01071, EC 2.4.2.17). Catalysed by ATP phosphoribosyltransferase: hisG (ABDB74_08725).
2. 1-(5-Phospho-D-ribosyl)-ATP <=> Phosphoribosyl-AMP. Reaction R04035.
3. Phosphoribosyl-AMP <=> 5-(5-Phospho-D-ribosylaminoformimino)-1-(5-phosphoribosyl)-imidazole-4-carboxamide. Phosphoribosyl-AMP + H2O <=> 5-(5-Phospho-D-ribosylaminoformimino)-1-(5-phosphoribosyl)-imidazole-4-carboxamide (R04037, EC 3.5.4.19). Catalysed by phosphoribosyl-AMP cyclohydrolase: hisI (ABDB74_08155).
4. 5-(5-Phospho-D-ribosylaminoformimino)-1-(5-phosphoribosyl)-imidazole-4-carboxamide <=> N-(5'-Phospho-D-1'-ribulosylformimino)-5-amino-1-(5''-phospho-D-ribosyl)-4-imidazolecarboxamide. Reaction R04640.
5. N-(5'-Phospho-D-1'-ribulosylformimino)-5-amino-1-(5''-phospho-D-ribosyl)-4-imidazolecarboxamide <=> D-erythro-1-(Imidazol-4-yl)glycerol 3-phosphate. N-(5'-Phospho-D-1'-ribulosylformimino)-5-amino-1-(5''-phospho-D-ribosyl)-4-imidazolecarboxamide + L-Glutamine <=> D-erythro-1-(Imidazol-4-yl)glycerol 3-phosphate + 1-(5'-Phosphoribosyl)-5-amino-4-imidazolecarboxamide + L-Glutamate (R04558, EC 4.3.2.10). Catalysed by imidazole glycerol-phosphate synthase subunit HisF: hisF (ABDB74_08115); imidazole glycerol-phosphate synthase subunit HisH: hisH (ABDB74_08075).
6. D-erythro-1-(Imidazol-4-yl)glycerol 3-phosphate <=> 3-(Imidazol-4-yl)-2-oxopropyl phosphate. D-erythro-1-(Imidazol-4-yl)glycerol 3-phosphate <=> 3-(Imidazol-4-yl)-2-oxopropyl phosphate + H2O (R03457, EC 4.2.1.19). Catalysed by imidazoleglycerol-phosphate dehydratase: hisB (ABDB74_08050).
7. 3-(Imidazol-4-yl)-2-oxopropyl phosphate <=> L-Histidinol phosphate. L-Histidinol phosphate + 2-Oxoglutarate <=> 3-(Imidazol-4-yl)-2-oxopropyl phosphate + L-Glutamate (R03243, EC 2.6.1.9). Catalysed by histidinol-phosphate aminotransferase: hisC (ABDB74_17610).
8. L-Histidinol phosphate <=> L-Histidinol. L-Histidinol phosphate + H2O <=> L-Histidinol + Orthophosphate (R03013, EC 3.1.3.15). Catalysed by histidinol-phosphatase (PHP family): ABDB74_00760; histidinol-phosphatase: hisN (ABDB74_16565).
9. L-Histidinol <=> L-Histidinal. L-Histidinol + NAD+ <=> L-Histidinal + NADH + H+ (R03012, EC 1.1.1.23). Catalysed by histidinol dehydrogenase: hisD (ABDB74_08040).
10. L-Histidinal <=> L-Histidine. L-Histidinal + H2O + NAD+ <=> L-Histidine + NADH + H+ (R01163, EC 1.1.1.23). Catalysed by histidinol dehydrogenase: hisD.

Reaction sequence 4 (genes listed for only part of it)
1. Oxaloacetate <=> Phosphoenolpyruvate. GTP + Oxaloacetate <=> GDP + Phosphoenolpyruvate + CO2 (R00431, EC 4.1.1.32). Catalysed by phosphoenolpyruvate carboxykinase (GTP): ABDB74_19500. Alternatively: ITP + Oxaloacetate <=> IDP + Phosphoenolpyruvate + CO2 (R00726, EC 4.1.1.32). Catalysed by phosphoenolpyruvate carboxykinase (GTP): ABDB74_19500.
2. Phosphoenolpyruvate <=> 2-Phospho-D-glycerate. 2-Phospho-D-glycerate <=> Phosphoenolpyruvate + H2O (R00658, EC 4.2.1.11). Catalysed by enolase 1/2/3: eno (ABDB74_03360).
3. 2-Phospho-D-glycerate <=> 3-Phospho-D-glycerate (R01518, EC 5.4.2.11). Catalysed by 2,3-bisphosphoglycerate-dependent phosphoglycerate mutase: ABDB74_18575.
4. 3-Phospho-D-glycerate <=> 3-Phospho-D-glyceroyl phosphate. Reaction R01512.
5. 3-Phospho-D-glyceroyl phosphate <=> D-Glyceraldehyde 3-phosphate. D-Glyceraldehyde 3-phosphate + Orthophosphate + NAD+ <=> 3-Phospho-D-glyceroyl phosphate + NADH + H+ (R01061, EC 1.2.1.12). Catalysed by glyceraldehyde 3-phosphate dehydrogenase (phosphorylating): gap (ABDB74_12770).
6. D-Glyceraldehyde 3-phosphate <=> Glycerone phosphate (R01015, EC 5.3.1.1). Catalysed by triosephosphate isomerase (TIM): tpiA (ABDB74_12760).
7. Glycerone phosphate + D-Glyceraldehyde 3-phosphate <=> D-Fructose 1,6-bisphosphate. D-Fructose 1,6-bisphosphate <=> Glycerone phosphate + D-Glyceraldehyde 3-phosphate (R01068, EC 4.1.2.13). Catalysed by fructose-bisphosphate aldolase, class II: fbaA (ABDB74_19190).
8. D-Fructose 1,6-bisphosphate <=> D-Fructose 6-phosphate. D-Fructose 1,6-bisphosphate + H2O <=> D-Fructose 6-phosphate + Orthophosphate (R00762, EC 3.1.3.11). Catalysed by fructose-1,6-bisphosphatase II: glpX (ABDB74_03840).

Reaction sequence 5 (genes listed for only part of it)
1. alpha-D-Glucose <=> alpha-D-Glucose 6-phosphate. Polyphosphate + alpha-D-Glucose <=> Polyphosphate + alpha-D-Glucose 6-phosphate (R02189, EC 2.7.1.63). Catalysed by polyphosphate glucokinase: ABDB74_13135.
2. alpha-D-Glucose 6-phosphate <=> D-Fructose 6-phosphate. Reaction R13199.
3. D-Fructose 6-phosphate <=> D-Fructose 1,6-bisphosphate. Reaction R00756 or R05805.
4. D-Fructose 1,6-bisphosphate <=> Glycerone phosphate + D-Glyceraldehyde 3-phosphate. Reaction R01068 (fbaA), as in step 7 of reaction sequence 4.
5. Glycerone phosphate <=> D-Glyceraldehyde 3-phosphate. Reaction R01015 (tpiA), as in step 6 of reaction sequence 4.
6. D-Glyceraldehyde 3-phosphate <=> 3-Phospho-D-glyceroyl phosphate. Reaction R01061 (gap), as in step 5 of reaction sequence 4.
7. 3-Phospho-D-glyceroyl phosphate <=> 3-Phospho-D-glycerate. Reaction R01512.
8. 3-Phospho-D-glycerate <=> 2-Phospho-D-glycerate. Reaction R01518 (ABDB74_18575), as in step 3 of reaction sequence 4.
9. 2-Phospho-D-glycerate <=> Phosphoenolpyruvate. Reaction R00658 (eno), as in step 2 of reaction sequence 4.
10. Phosphoenolpyruvate <=> Pyruvate. ATP + Pyruvate <=> ADP + Phosphoenolpyruvate (R00200, EC 2.7.1.40). Catalysed by pyruvate kinase: pyk (ABDB74_08200).

Reaction sequence 6 (genes listed for only part of it)
1. Cob(II)yrinate a,c diamide <=> Adenosyl cobyrinate a,c diamide. 2 ATP + 2 Cob(II)yrinate a,c diamide + [Reduced NADPH---hemoprotein reductase] <=> 2 Triphosphate + 2 Adenosyl cobyrinate a,c diamide + [Oxidized NADPH---hemoprotein reductase] (R12184, EC 2.5.1.17). Catalysed by cob(I)alamin adenosyltransferase: cobO (ABDB74_11425).
2. Adenosyl cobyrinate a,c diamide <=> Adenosyl cobyrinate hexaamide. Adenosyl cobyrinate a,c diamide + 4 L-Glutamine + 4 ATP + 4 H2O <=> Adenosyl cobyrinate hexaamide + 4 L-Glutamate + 4 Orthophosphate + 4 ADP (R05225, EC 6.3.5.10). Catalysed by adenosylcobyric acid synthase: ABDB74_02275.
3. Adenosyl cobyrinate hexaamide <=> Adenosyl cobinamide. Reaction R07302.
4. Adenosyl cobinamide <=> Adenosyl cobinamide phosphate. Adenosyl cobinamide + ATP <=> Adenosyl cobinamide phosphate + ADP (R05221, EC 2.7.1.156). Catalysed by adenosylcobinamide kinase / adenosylcobinamide-phosphate guanylyltransferase: ABDB74_06745. Alternatively: Adenosyl cobinamide + GTP <=> Adenosyl cobinamide phosphate + GDP (R06558, EC 2.7.1.156). Catalysed by adenosylcobinamide kinase / adenosylcobinamide-phosphate guanylyltransferase: ABDB74_06745.
5. Adenosyl cobinamide phosphate <=> Adenosine-GDP-cobinamide. Adenosyl cobinamide phosphate + GTP <=> Adenosine-GDP-cobinamide + Diphosphate (R05222, EC 2.7.7.62). Catalysed by adenosylcobinamide kinase / adenosylcobinamide-phosphate guanylyltransferase: ABDB74_06745.
6. New starting compound: Dimethylbenzimidazole <=> N1-(5-Phospho-alpha-D-ribosyl)-5,6-dimethylbenzimidazole. Nicotinate D-ribonucleotide + Dimethylbenzimidazole <=> Nicotinate + N1-(5-Phospho-alpha-D-ribosyl)-5,6-dimethylbenzimidazole + H+ (R04148, EC 2.4.2.21). Catalysed by nicotinate-nucleotide--dimethylbenzimidazole phosphoribosyltransferase: bluB (ABDB74_06740).
7. N1-(5-Phospho-alpha-D-ribosyl)-5,6-dimethylbenzimidazole <=> alpha-Ribazole. Reaction R04594.
8. Adenosine-GDP-cobinamide + alpha-Ribazole <=> Cobamide coenzyme. Cobamide coenzyme + GMP <=> Adenosine-GDP-cobinamide + alpha-Ribazole (R05223, EC 2.7.8.26). Catalysed by adenosylcobinamide-GDP ribazoletransferase: ABDB74_06750.

Reaction sequence 7 (genes listed for only part of it)
1. D-Glyceraldehyde 3-phosphate + Pyruvate <=> 1-Deoxy-D-xylulose 5-phosphate. Pyruvate + D-Glyceraldehyde 3-phosphate <=> 1-Deoxy-D-xylulose 5-phosphate + CO2 (R05636, EC 2.2.1.7). Catalysed by 1-deoxy-D-xylulose-5-phosphate synthase: dxs (ABDB74_13050).
2. 1-Deoxy-D-xylulose 5-phosphate <=> 2-C-Methyl-D-erythritol 4-phosphate. 2-C-Methyl-D-erythritol 4-phosphate + NADP+ <=> 1-Deoxy-D-xylulose 5-phosphate + NADPH + H+ (R05688, EC 1.1.1.267). Catalysed by 1-deoxy-D-xylulose-5-phosphate reductoisomerase: dxr (ABDB74_15050).
3. 2-C-Methyl-D-erythritol 4-phosphate <=> 4-(Cytidine 5'-diphospho)-2-C-methyl-D-erythritol. 2-C-Methyl-D-erythritol 4-phosphate + CTP <=> 4-(Cytidine 5'-diphospho)-2-C-methyl-D-erythritol + Diphosphate (R05633, EC 2.7.7.60). Catalysed by 2-C-methyl-D-erythritol 4-phosphate cytidylyltransferase: ispD (ABDB74_02570).
4. 4-(Cytidine 5'-diphospho)-2-C-methyl-D-erythritol <=> 2-Phospho-4-(cytidine 5'-diphospho)-2-C-methyl-D-erythritol. Reaction R05634.
5. 2-Phospho-4-(cytidine 5'-diphospho)-2-C-methyl-D-erythritol <=> 2-C-Methyl-D-erythritol 2,4-cyclodiphosphate. 2-Phospho-4-(cytidine 5'-diphospho)-2-C-methyl-D-erythritol <=> 2-C-Methyl-D-erythritol 2,4-cyclodiphosphate + CMP (R05637, EC 4.6.1.12). Catalysed by 2-C-methyl-D-erythritol 2,4-cyclodiphosphate synthase: ispF (ABDB74_02575).
6. 2-C-Methyl-D-erythritol 2,4-cyclodiphosphate <=> 1-Hydroxy-2-methyl-2-butenyl 4-diphosphate. 2-C-Methyl-D-erythritol 2,4-cyclodiphosphate + 2 Reduced ferredoxin <=> 1-Hydroxy-2-methyl-2-butenyl 4-diphosphate + H2O + 2 Oxidized ferredoxin (R08689, EC 1.17.7.1). Catalysed by (E)-4-hydroxy-3-methylbut-2-enyl-diphosphate synthase: ispG (ABDB74_15030). Alternatively: 1-Hydroxy-2-methyl-2-butenyl 4-diphosphate + H2O + Oxidized flavodoxin <=> 2-C-Methyl-D-erythritol 2,4-cyclodiphosphate + Reduced flavodoxin (R10859, EC 1.17.7.3). Catalysed by (E)-4-hydroxy-3-methylbut-2-enyl-diphosphate synthase: ispG.
7. 1-Hydroxy-2-methyl-2-butenyl 4-diphosphate <=> Isopentenyl diphosphate. Reaction R05884.
8. Isopentenyl diphosphate <=> Dimethylallyl diphosphate (R01123, EC 5.3.3.2). Catalysed by isopentenyl-diphosphate Delta-isomerase: idi (ABDB74_05325).

Reaction sequence 8 (genes listed for only part of it)
1. L-Aspartate <=> 4-Phospho-L-aspartate. Reaction R00480.
2. 4-Phospho-L-aspartate <=> L-Aspartate 4-semialdehyde. Reaction R02291.
3. L-Aspartate 4-semialdehyde <=> (2S,4S)-4-Hydroxy-2,3,4,5-tetrahydrodipicolinate. Reaction R10147.
4. (2S,4S)-4-Hydroxy-2,3,4,5-tetrahydrodipicolinate <=> 2,3,4,5-Tetrahydrodipicolinate. 2,3,4,5-Tetrahydrodipicolinate + NAD+ + H2O <=> (2S,4S)-4-Hydroxy-2,3,4,5-tetrahydrodipicolinate + NADH + H+ (R04198, EC 1.17.1.8). Catalysed by 4-hydroxy-tetrahydrodipicolinate reductase: dapB (ABDB74_14910). Alternatively: 2,3,4,5-Tetrahydrodipicolinate + NADP+ + H2O <=> (2S,4S)-4-Hydroxy-2,3,4,5-tetrahydrodipicolinate + NADPH + H+ (R04199, EC 1.17.1.8). Catalysed by 4-hydroxy-tetrahydrodipicolinate reductase: dapB.
5. 2,3,4,5-Tetrahydrodipicolinate <=> N-Succinyl-2-L-amino-6-oxoheptanedioate. Succinyl-CoA + 2,3,4,5-Tetrahydrodipicolinate + H2O <=> CoA + N-Succinyl-2-L-amino-6-oxoheptanedioate (R04365, EC 2.3.1.117). Catalysed by 2,3,4,5-tetrahydropyridine-2,6-dicarboxylate N-succinyltransferase: dapD (ABDB74_04200).
6. N-Succinyl-2-L-amino-6-oxoheptanedioate <=> N-Succinyl-LL-2,6-diaminoheptanedioate. Reaction R04475.
7. N-Succinyl-LL-2,6-diaminoheptanedioate <=> LL-2,6-Diaminoheptanedioate. N-Succinyl-LL-2,6-diaminoheptanedioate + H2O <=> Succinate + LL-2,6-Diaminoheptanedioate (R02734, EC 3.5.1.18). Catalysed by succinyl-diaminopimelate desuccinylase: dapE (ABDB74_04205).
8. LL-2,6-Diaminoheptanedioate <=> meso-2,6-Diaminoheptanedioate (R02735, EC 5.1.1.7). Catalysed by diaminopimelate epimerase: dapF (ABDB74_14715).
9. meso-2,6-Diaminoheptanedioate <=> L-Lysine. meso-2,6-Diaminoheptanedioate <=> L-Lysine + CO2 (R00451, EC 4.1.1.20). Catalysed by diaminopimelate decarboxylase: lysA (ABDB74_16295).

Reaction sequence 9 (genes listed for only part of it)
1. 2-Oxoglutarate + Enzyme N6-(lipoyl)lysine => [Dihydrolipoyllysine-residue succinyltransferase] S-succinyldihydrolipoyllysine. Reaction R00621 then R03316 or R01700.
2. [Dihydrolipoyllysine-residue succinyltransferase] S-succinyldihydrolipoyllysine => Succinyl-CoA + Enzyme N6-(dihydrolipoyl)lysine. Reaction R02570.
3. Enzyme N6-(dihydrolipoyl)lysine <=> Enzyme N6-(lipoyl)lysine. Enzyme N6-(dihydrolipoyl)lysine + NAD+ <=> Enzyme N6-(lipoyl)lysine + NADH + H+ (R07618, EC 1.8.1.4). Catalysed by dihydrolipoyl dehydrogenase: lpdA (ABDB74_07430).
4. Succinyl-CoA <=> Succinate. ATP + Succinate + CoA <=> ADP + Orthophosphate + Succinyl-CoA (R00405, EC 6.2.1.5). Catalysed by succinyl-CoA synthetase alpha subunit: sucD (ABDB74_17685); succinyl-CoA synthetase beta subunit: sucC (ABDB74_17690).
5. Succinate <=> Fumarate. Quinone + Succinate <=> Hydroquinone + Fumarate (R02164, EC 1.3.5.1). Catalysed by succinate dehydrogenase cytochrome b subunit: ABDB74_03995.
6. Fumarate <=> (S)-Malate. Reaction R01082.
7. (S)-Malate <=> Oxaloacetate. (S)-Malate + NAD+ <=> Oxaloacetate + NADH + H+ (R00342, EC 1.1.1.37). Catalysed by malate dehydrogenase: mdh (ABDB74_17640). Alternatively: (S)-Malate + Quinone <=> Oxaloacetate + Hydroquinone (R00361, EC 1.1.5.4). Catalysed by malate dehydrogenase (quinone): mqo (ABDB74_08935), mqo (ABDB74_18960).

Reaction sequence 10
1. L-Glutamate + L-Cysteine <=> gamma-L-Glutamyl-L-cysteine. ATP + L-Glutamate + L-Cysteine <=> ADP + Orthophosphate + gamma-L-Glutamyl-L-cysteine (R00894, EC 6.3.2.2). Catalysed by glutamate---cysteine ligase: egtA (ABDB74_11305).
2. New starting compound: L-Histidine <=> Hercynine. L-Histidine + 3 S-Adenosyl-L-methionine + H+ <=> Hercynine + 3 S-Adenosyl-L-homocysteine (R01169, EC 2.1.1.44). Catalysed by L-histidine Nalpha-methyltransferase: egtD (ABDB74_06045), egtD (ABDB74_11320).
3. gamma-L-Glutamyl-L-cysteine + Hercynine <=> gamma-L-Glutamyl-S-(hercyn-2-yl)-L-cysteine S-oxide. Hercynine + gamma-L-Glutamyl-L-cysteine + Oxygen <=> gamma-L-Glutamyl-S-(hercyn-2-yl)-L-cysteine S-oxide + H2O (R11013, EC 1.14.99.50). Catalysed by gamma-glutamyl hercynylcysteine S-oxide synthase: egtB (ABDB74_11310).
4. gamma-L-Glutamyl-S-(hercyn-2-yl)-L-cysteine S-oxide <=> S-(Hercyn-2-yl)-L-cysteine S-oxide. gamma-L-Glutamyl-S-(hercyn-2-yl)-L-cysteine S-oxide + H2O <=> S-(Hercyn-2-yl)-L-cysteine S-oxide + L-Glutamate (R11021, EC 3.5.1.118). Catalysed by gamma-glutamyl hercynylcysteine S-oxide hydrolase: egtC (ABDB74_11315).
5. S-(Hercyn-2-yl)-L-cysteine S-oxide <=> Ergothioneine. S-(Hercyn-2-yl)-L-cysteine S-oxide + Reduced acceptor <=> Ergothioneine + Pyruvate + Ammonia + Acceptor (R11023, EC 4.4.1.36). Catalysed by hercynylcysteine S-oxide lyase: egtE (ABDB74_00805).

Reaction sequence 11 (genes listed for only part of it)
1. L-Valine <=> 3-Methyl-2-oxobutanoic acid. Reaction R01214 (ABDB74_14940), as in step 5 of reaction sequence 1.
2. 3-Methyl-2-oxobutanoic acid <=> 2-Dehydropantoate. 5,10-Methylenetetrahydrofolate + 3-Methyl-2-oxobutanoic acid + H2O <=> Tetrahydrofolate + 2-Dehydropantoate (R01226, EC 2.1.2.11). Catalysed by 3-methyl-2-oxobutanoate hydroxymethyltransferase: panB (ABDB74_07190).
3. 2-Dehydropantoate <=> (R)-Pantoate. Reaction R02472.
4. New starting compound: L-Aspartate <=> beta-Alanine. L-Aspartate <=> beta-Alanine + CO2 (R00489, EC 4.1.1.11). Catalysed by aspartate 1-decarboxylase: panD (ABDB74_02510).
5. (R)-Pantoate + beta-Alanine <=> Pantothenate. ATP + (R)-Pantoate + beta-Alanine <=> AMP + Diphosphate + Pantothenate (R02473, EC 6.3.2.1). Catalysed by pantoate--beta-alanine ligase: panC (ABDB74_02505).

Reaction sequence 12
1. Glycine + Lipoylprotein <=> [Protein]-S8-aminomethyldihydrolipoyllysine + CO2 (R03425, EC 1.4.4.2). Catalysed by glycine cleavage system P protein (glycine dehydrogenase): gcvP (ABDB74_09610).
2. [Protein]-S8-aminomethyldihydrolipoyllysine + Tetrahydrofolate <=> Dihydrolipoylprotein + 5,10-Methylenetetrahydrofolate + Ammonia (R04125, EC 2.1.2.10). Catalysed by glycine cleavage system T protein (aminomethyltransferase): gcvT (ABDB74_07445).
3. Dihydrolipoylprotein <=> Lipoylprotein. Dihydrolipoylprotein + NAD+ <=> Lipoylprotein + NADH + H+ (R03815, EC 1.8.1.4). Catalysed by dihydrolipoyl dehydrogenase: lpdA.
4. From the substrate of step 2: Glycine + Tetrahydrofolate <=> Ammonia + 5,10-Methylenetetrahydrofolate. Glycine + Tetrahydrofolate + NAD+ <=> 5,10-Methylenetetrahydrofolate + Ammonia + CO2 + NADH + H+ (R01221, EC 1.4.1.27). Catalysed by glycine cleavage system P protein (glycine dehydrogenase): gcvP; dihydrolipoyl dehydrogenase: lpdA; glycine cleavage system T protein (aminomethyltransferase): gcvT; glycine cleavage system H protein: gcvH (ABDB74_09585).

Reaction sequence 13
1. Octanoyl-[acp] <=> [Lipoyl-carrier protein E2]-N6-octanoyl-L-lysine. Octanoyl-[acp] + Lipoyl-carrier protein E2 <=> [Lipoyl-carrier protein E2]-N6-octanoyl-L-lysine + Acyl-carrier protein (R12427, EC 2.3.1.181). Catalysed by lipoyl(octanoyl) transferase: lipB (ABDB74_07400).
2. [Lipoyl-carrier protein E2]-N6-octanoyl-L-lysine <=> Enzyme N6-(dihydrolipoyl)lysine. [Lipoyl-carrier protein E2]-N6-octanoyl-L-lysine + [Fe-S] cluster scaffold protein carrying a [4Fe-4S]2+ cluster + 2 S-Adenosyl-L-methionine + 2 Reduced [2Fe-2S] ferredoxin + 8 H+ <=> Enzyme N6-(dihydrolipoyl)lysine + [Fe-S] cluster scaffold protein + 2 Hydrogen sulfide + 4 Fe2+ + 2 L-Methionine + 2 5'-Deoxyadenosine + 2 Oxidized [2Fe-2S] ferredoxin (R12423, EC 2.8.1.8). Catalysed by lipoyl synthase: lipA (ABDB74_07360).
3. From the substrate of step 1: Octanoyl-[acp] <=> [Glycine cleavage system H]-N6-octanoyl-L-lysine. Octanoyl-[acp] + Glycine cleavage system H <=> [Glycine cleavage system H]-N6-octanoyl-L-lysine + Acyl-carrier protein (R12428, EC 2.3.1.181). Catalysed by lipoyl(octanoyl) transferase: lipB.
4. [Glycine cleavage system H]-N6-octanoyl-L-lysine <=> Dihydrolipoylprotein. [Glycine cleavage system H]-N6-octanoyl-L-lysine + [Fe-S] cluster scaffold protein carrying a [4Fe-4S]2+ cluster + 2 S-Adenosyl-L-methionine + 2 Reduced [2Fe-2S] ferredoxin + 8 H+ <=> Dihydrolipoylprotein + [Fe-S] cluster scaffold protein + 2 Hydrogen sulfide + 4 Fe2+ + 2 L-Methionine + 2 5'-Deoxyadenosine + 2 Oxidized [2Fe-2S] ferredoxin (R12424, EC 2.8.1.8). Catalysed by lipoyl synthase: lipA.

Reaction sequence 14
1. D-Fructose 6-phosphate <=> D-Glucosamine 6-phosphate. L-Glutamine + D-Fructose 6-phosphate <=> L-Glutamate + D-Glucosamine 6-phosphate (R00768, EC 2.6.1.16). Catalysed by glutamine---fructose-6-phosphate transaminase (isomerizing): glmS (ABDB74_17885).
2. D-Glucosamine 6-phosphate <=> alpha-D-Glucosamine 1-phosphate. alpha-D-Glucosamine 1-phosphate <=> D-Glucosamine 6-phosphate (R02060, EC 5.4.2.10). Catalysed by phosphoglucosamine mutase: glmM (ABDB74_17890).
3. alpha-D-Glucosamine 1-phosphate <=> N-Acetyl-alpha-D-glucosamine 1-phosphate. Acetyl-CoA + alpha-D-Glucosamine 1-phosphate <=> CoA + N-Acetyl-alpha-D-glucosamine 1-phosphate (R05332, EC 2.3.1.157). Catalysed by bifunctional UDP-N-acetylglucosamine pyrophosphorylase / glucosamine-1-phosphate N-acetyltransferase: glmU (ABDB74_03265).
4. N-Acetyl-alpha-D-glucosamine 1-phosphate <=> UDP-N-acetyl-alpha-D-glucosamine. UTP + N-Acetyl-alpha-D-glucosamine 1-phosphate <=> Diphosphate + UDP-N-acetyl-alpha-D-glucosamine (R00416, EC 2.7.7.23). Catalysed by bifunctional UDP-N-acetylglucosamine pyrophosphorylase / glucosamine-1-phosphate N-acetyltransferase: glmU.

Reaction sequence 15
1. 3-Phospho-D-glycerate <=> 3-Phosphonooxypyruvate. 3-Phospho-D-glycerate + NAD+ <=> 3-Phosphonooxypyruvate + NADH + H+ (R01513, EC 1.1.1.95). Catalysed by D-3-phosphoglycerate dehydrogenase / 2-oxoglutarate reductase: serA (ABDB74_10710), serA (ABDB74_15835).
2. 3-Phosphonooxypyruvate <=> O-Phospho-L-serine. O-Phospho-L-serine + 2-Oxoglutarate <=> 3-Phosphonooxypyruvate + L-Glutamate (R04173, EC 2.6.1.52). Catalysed by phosphoserine aminotransferase: serC (ABDB74_02985).
3. O-Phospho-L-serine <=> L-Serine. O-Phospho-L-serine + H2O <=> L-Serine + Orthophosphate (R00582, EC 3.1.3.3). Catalysed by phosphoserine phosphatase: serB (ABDB74_05130); phosphoserine phosphatase: ABDB74_02325.

Reaction sequence 16 (genes listed for only part of it)
1. Oxaloacetate + Acetyl-CoA <=> Citrate. Reaction R00351.
2. Citrate <=> Isocitrate. Reaction R01325 then R01900 or R01324.
3. Isocitrate <=> 2-Oxoglutarate. Isocitrate + NADP+ <=> Oxalosuccinate + NADPH + H+ (R01899, EC 1.1.1.42). Catalysed by isocitrate dehydrogenase: ABDB74_17635. Then: Oxalosuccinate <=> 2-Oxoglutarate + CO2 (R00268, EC 1.1.1.42). Catalysed by isocitrate dehydrogenase: ABDB74_17635. Alternatively: Isocitrate + NADP+ <=> 2-Oxoglutarate + CO2 + NADPH + H+ (R00267, EC 1.1.1.42). Catalysed by isocitrate dehydrogenase: ABDB74_17635.

Reaction sequence 17 (genes listed for only part of it)
1. D-Fructose 6-phosphate + D-Glyceraldehyde 3-phosphate <=> D-Erythrose 4-phosphate + D-Xylulose 5-phosphate (R01067, EC 2.2.1.1). Catalysed by transketolase: tkt (ABDB74_12715).
2. D-Erythrose 4-phosphate + D-Fructose 6-phosphate <=> Sedoheptulose 7-phosphate + D-Glyceraldehyde 3-phosphate. Reaction R08575.
3. Sedoheptulose 7-phosphate + D-Glyceraldehyde 3-phosphate <=> D-Ribose 5-phosphate + D-Xylulose 5-phosphate (R01641, EC 2.2.1.1). Catalysed by transketolase: tkt.
4. D-Xylulose 5-phosphate <=> D-Ribulose 5-phosphate. D-Ribulose 5-phosphate <=> D-Xylulose 5-phosphate (R01529, EC 5.1.3.1). Catalysed by ribulose-phosphate 3-epimerase: rpe (ABDB74_08695).
5. D-Ribulose 5-phosphate <=> D-Ribose 5-phosphate. Reaction R01056.

Reaction sequence 18 (genes listed for only part of it)
1. Pantothenate <=> D-4'-Phosphopantothenate. ATP + Pantothenate <=> ADP + D-4'-Phosphopantothenate (R03018, EC 2.7.1.33). Catalysed by type I pantothenate kinase: coaA (ABDB74_09620).
2. D-4'-Phosphopantothenate <=> (R)-4'-Phosphopantothenoyl-L-cysteine. Reaction R04230 or R04231.
3. (R)-4'-Phosphopantothenoyl-L-cysteine <=> Pantetheine 4'-phosphate. Reaction R03269.
4. Pantetheine 4'-phosphate <=> Dephospho-CoA. ATP + Pantetheine 4'-phosphate <=> Diphosphate + Dephospho-CoA (R03035, EC 2.7.7.3). Catalysed by pantetheine-phosphate adenylyltransferase: coaD (ABDB74_15650).
5. Dephospho-CoA <=> CoA. ATP + Dephospho-CoA <=> ADP + CoA (R00130, EC 2.7.1.24). Catalysed by dephospho-CoA kinase: coaE (ABDB74_08280).

Reaction sequence 19 (genes listed for only part of it)
1. Sulfate <=> Adenylyl sulfate. ATP + Sulfate <=> Diphosphate + Adenylyl sulfate (R00529, EC 2.7.7.4). Catalysed by sulfate adenylyltransferase subunit 1: ABDB74_18825; sulfate adenylyltransferase subunit 2: cysD (ABDB74_18815).
2. Adenylyl sulfate <=> 3'-Phosphoadenylyl sulfate. ATP + Adenylyl sulfate <=> ADP + 3'-Phosphoadenylyl sulfate (R00509, EC 2.7.1.25). Catalysed by adenylylsulfate kinase: cysC (ABDB74_04090).
3. 3'-Phosphoadenylyl sulfate <=> Sulfite. Thioredoxin + 3'-Phosphoadenylyl sulfate <=> Thioredoxin disulfide + Sulfite + Adenosine 3',5'-bisphosphate (R02021, EC 1.8.4.8). Catalysed by phosphoadenosine phosphosulfate reductase: ABDB74_04075.
4. Sulfite <=> Hydrogen sulfide. Reaction R00858 or R00859.

Reaction sequence 20
1. alpha-D-Glucose <=> alpha-D-Glucose 6-phosphate. Reaction R02189 (ABDB74_13135), as in step 1 of reaction sequence 5.
2. alpha-D-Glucose 6-phosphate <=> D-Glucose 1-phosphate. D-Glucose 1-phosphate <=> alpha-D-Glucose 6-phosphate (R00959, EC 5.4.2.2). Catalysed by phosphoglucomutase: pgm (ABDB74_20365).
3. D-Glucose 1-phosphate <=> UDP-glucose. UTP + D-Glucose 1-phosphate <=> Diphosphate + UDP-glucose (R00289, EC 2.7.7.9). Catalysed by UTP--glucose-1-phosphate uridylyltransferase: galU (ABDB74_03155).

Reaction sequence 21
1. Nitrate <=> Nitrite. Nitrite + Acceptor + H2O <=> Nitrate + Reduced acceptor (R00798, EC 1.7.99.-). Catalysed by assimilatory nitrate reductase catalytic subunit: ABDB74_09000.
2. Nitrite <=> Ammonia. Ammonia + 3 NAD+ + 2 H2O <=> Nitrite + 3 NADH + 3 H+ (R00787, EC 1.7.1.4). Catalysed by nitrite reductase [NAD(P)H] large subunit: nirB (ABDB74_09005). Alternatively: Ammonia + 3 NADP+ + 2 H2O <=> Nitrite + 3 NADPH + 3 H+ (R00789, EC 1.7.1.4). Catalysed by nitrite reductase [NAD(P)H] large subunit: nirB.

Reaction sequence 22 (genes listed for only part of it)
1. 3-Methyl-2-oxobutanoic acid + Acetyl-CoA <=> alpha-Isopropylmalate. alpha-Isopropylmalate + CoA <=> Acetyl-CoA + 3-Methyl-2-oxobutanoic acid + H2O (R01213, EC 2.3.3.13). Catalysed by 2-isopropylmalate synthase: leuA (ABDB74_02065), cimA (ABDB74_15825).
2. alpha-Isopropylmalate => (2R,3S)-3-Isopropylmalate. alpha-Isopropylmalate <=> 2-Isopropylmaleate + H2O (R03968, EC 4.2.1.33). Catalysed by 3-isopropylmalate/(R)-2-methylmalate dehydratase large subunit: leuC (ABDB74_15760); 3-isopropylmalate/(R)-2-methylmalate dehydratase small subunit: leuD (ABDB74_15755). Then: (2R,3S)-3-Isopropylmalate <=> 2-Isopropylmaleate + H2O (R04001, EC 4.2.1.33). Catalysed by 3-isopropylmalate/(R)-2-methylmalate dehydratase large subunit: leuC; 3-isopropylmalate/(R)-2-methylmalate dehydratase small subunit: leuD.
3. (2R,3S)-3-Isopropylmalate <=> 4-Methyl-2-oxopentanoate. Reaction R04426 then R01652.

This pathway is Metabolic pathways - Blastococcus montanus.
KEGG pathway bmon01100
Class: Pathway map
